De Novo Triacylglycerol Biosynthesis TG(i-21:0/a-15:0/i-13:0) (SMP0041133, PW042037)

Organism: Homo sapiens
Category: Metabolic

Reactions:
1. NADH + Dihydroxyacetone phosphate + Hydrogen Ion => NAD + Glycerol 3-phosphate; catalyst: Glycerol-3-phosphate dehydrogenase [NAD(+)], cytoplasmic (GPD1)
2. Isoheneicosanoyl-CoA + Glycerol 3-phosphate => Coenzyme A + LPA(i-21:0/0:0); catalyst: Glycerol-3-phosphate acyltransferase 1, mitochondrial (GPAM)
3. Anteisopentadecanoyl-CoA + LPA(i-21:0/0:0) => Coenzyme A + PA(i-21:0/a-15:0); catalyst: 1-acyl-sn-glycerol-3-phosphate acyltransferase alpha (AGPAT1)
4. Water + PA(i-21:0/a-15:0) => DG(i-21:0/a-15:0/0:0) + Phosphate; catalyst: Phosphatidate phosphatase LPIN1 (LPIN1)
5. DG(i-21:0/a-15:0/0:0) + Isotridecanoyl-CoA => Coenzyme A + TG(i-21:0/a-15:0/i-13:0); catalyst: Diacylglycerol O-acyltransferase 1 (DGAT1)

Linked pathways:
Glycolysis via Dihydroxyacetone phosphate

Proteins:
Glycerol-3-phosphate acyltransferase 1, mitochondrial (GPAM, Q9HCL2); Glycerol-3-phosphate dehydrogenase [NAD(+)], cytoplasmic (GPD1, P21695); 1-acyl-sn-glycerol-3-phosphate acyltransferase alpha (AGPAT1, Q99943); Diacylglycerol O-acyltransferase 1 (DGAT1, O75907); Phosphatidate phosphatase LPIN1 (LPIN1, Q14693)

Metabolites:
Anteisopentadecanoyl-CoA; Coenzyme A; DG(i-21:0/a-15:0/0:0); Dihydroxyacetone phosphate; Glycerol 3-phosphate; Hydrogen Ion; Isoheneicosanoyl-CoA; Isotridecanoyl-CoA; LPA(i-21:0/0:0); NAD; NADH; PA(i-21:0/a-15:0); Phosphate; TG(i-21:0/a-15:0/i-13:0); Water

Description:
A triglyceride (TG, triacylglycerol, TAG, or triacylglyceride) is an ester derived from glycerol and three fatty acids. Triglycerides are the main constituents of body fat in humans and other animals, as well as vegetable fat. They are also present in the blood to enable the bidirectional transference of adipose fat and blood glucose from the liver, and are a major component of human skin oils. (Wikipedia) De novo biosynthesis of triglycerides is also known as the phosphatidic acid pathway, and it is mainly associated with the liver and adipose tissue. All membrane-localized enzymes are coloured dark green in the image. First, dihydroxyacetone phosphate (or glycerone phosphate) from glycolysis is used by the cytosolic enzyme glycerol-3-phosphate dehydrogenase [NAD(+)] to synthesize sn-glycerol 3-phosphate. Second, the mitochondrial outer membrane enzyme glycerol-3-phosphate acyltransferase esterifies an acyl-group to the sn-1 position of sn-glycerol 3-phosphate to form 1-acyl-sn-glycerol 3-phosphate (lysophosphatidic acid or LPA). The next three steps are localized to the endoplasmic reticulum membrane. The enzyme 1-acyl-sn-glycerol-3-phosphate acyltransferase converts LPA into phosphatidic acid (1,2-diacyl-sn-glycerol 3-phosphate) by esterifying an acyl-group to the sn-2 position of the glycerol backbone. Next, magnesium-dependent phosphatidate phosphatase catalyzes the conversion of phosphatidic acid into diacylglycerol. Last, the enzyme diacylglycerol O-acyltransferase synthesizes triacylglycerol from diacylglycerol and a fatty acyl-CoA.

References:
PMID 18238778, PMID 21873652, PMID 16214399, PMID 8944226, PMID 24549054, PMID 7772607, PMID 14702039, PMID 17974005